A KEGG organism pathway
Organism: Synechococcus sp. RCC307 (Prokaryotes > Bacteria > Cyanobacteriota > Synechococcus)
Projected from a reference pathway through KEGG orthologs, so not all of it need apply to this organism.

Reaction sequence 1
Step 1: UDP-glucose => UDP-glucuronate. UDP-glucose + H2O + 2 NAD+ <=> UDP-glucuronate + 2 NADH + 2 H+ (R00286, EC 1.1.1.22). Catalysed by UDPglucose 6-dehydrogenase: ugd (SynRCC307_0187).
Step 2: UDP-glucuronate <=> UDP-D-galacturonate (R01385, EC 5.1.3.6). Catalysed by UDP-glucuronate 4-epimerase: SynRCC307_0185.

Further reactions
L-Gulonate <=> L-Gulono-1,4-lactone. L-Gulono-1,4-lactone + H2O <=> L-Gulonate (R02933, EC 3.1.1.17). Catalysed by gluconolactonase: SynRCC307_1922.
D-Glucuronolactone <=> D-Glucarate. D-Glucuronolactone + NAD+ + 2 H2O <=> D-Glucarate + NADH + H+ (R02957, EC 1.2.1.3). Catalysed by aldehyde dehydrogenase (NAD+): SynRCC307_0455.
2,5-Dioxopentanoate <=> 2-Oxoglutarate. 2,5-Dioxopentanoate + NADP+ + H2O <=> 2-Oxoglutarate + NADPH + H+ (R00264, EC 1.2.1.3). Catalysed by aldehyde dehydrogenase (NAD+): SynRCC307_0455.

The pathway described above: Ascorbate and aldarate metabolism - Synechococcus sp. RCC307
KEGG pathway syr00053
Class: Metabolism > Carbohydrate metabolism

Modules complete in this genome
UDP-GlcA/GalA biosynthesis, UDP-Glc => UDP-GlcA => UDP-GalA (M00999)
